Phosphatidylcholine Biosynthesis PC(18:1(9Z)/14:1(9Z)) (SMP0166443, PW168112)

Organism: Rattus norvegicus
Category: Metabolite Pathway / Metabolic
Propagated by homology from PW015291

Summary
Phosphatidylcholines (PC) are a class of phospholipids that incorporate a phosphocholine headgroup into a diacylglycerol backbone. They are the most abundant phospholipid in eukaryotic cell membranes and has both structural and signalling roles. In eukaryotes, there exist two phosphatidylcholine biosynthesis pathways: the Kennedy pathway and the methylation pathway. The Kennedy pathway begins with the direct phosphorylation of free choline into phosphocholine followed by conversion into CDP-choline and subsequently phosphatidylcholine. It is the major synthesis route in animals. The methylation pathway involves the 3 successive methylations of phosphatidylethanolamine to form phosphatidylcholine. The first reaction of the Kennedy pathway involves the cytosol-localized enzyme choline/ethanolamine kinase catalyzing the conversion of choline into phosphocholine. Second, choline-phosphate cytidylyltransferase, localized to the endoplasmic reticulum membrane, catalyzes the conversion of phosphocholine to CDP-choline. Last, choline/ethanolaminephosphotransferase catalyzes phosphatidylcholine biosynthesis from CDP-choline. It requires either magnesium or manganese ions as cofactors. A parallel Kennedy pathway forms phosphatidylethanolamine from ethanolamine - the only difference being a different enzyme, ethanolamine-phosphate cytidylyltransferase, catalyzing the second step. Phosphatidylethanolamine is also synthesized from phosphatidylserine in the mitochondrial membrane by phosphatidylserine decarboxylase. Phosphatidylethanolamine funnels into the methylation pathway in which phosphatidylethanolamine N-methyltransferase (PEMT) then catalyzes three sequential N-methylation steps to convert phosphatidylethanolamine to phosphatidylcholine. PEMT uses S-adenosyl-L-methionine as a methyl donor.

Reactions among these elements
1. Ethanolamine + Adenosine triphosphate => O-Phosphoethanolamine + Adenosine diphosphate + Hydrogen Ion; enzyme: Choline/ethanolamine kinase (Chka)
2. Cytidine triphosphate + O-Phosphoethanolamine => Pyrophosphate + CDP-ethanolamine; enzyme: Ethanolamine-phosphate cytidylyltransferase (Pcyt2)
3. CDP-ethanolamine + DG(18:1(9Z)/14:1(9Z)/0:0) => Cytidine monophosphate + PE(18:1(9Z)/14:1(9Z)); enzyme: Choline/ethanolaminephosphotransferase
4. S-Adenosylmethionine + PE(18:1(9Z)/14:1(9Z)) => S-Adenosylhomocysteine + PE-NMe(18:1(9Z)/14:1(9Z)); enzyme: Phosphatidylethanolamine N-methyltransferase
5. PE-NMe(18:1(9Z)/14:1(9Z)) + S-Adenosylmethionine => PE-NMe2(18:1(9Z)/14:1(9Z)) + S-Adenosylhomocysteine; enzyme: Phosphatidylethanolamine N-methyltransferase
6. S-Adenosylmethionine + PE-NMe2(18:1(9Z)/14:1(9Z)) => S-Adenosylhomocysteine + PC(18:1(9Z)/14:1(9Z)); enzyme: Phosphatidylethanolamine N-methyltransferase
7. Choline + Adenosine triphosphate => Phosphorylcholine + Adenosine diphosphate; enzyme: Choline/ethanolamine kinase (Chka)
8. Phosphorylcholine + Cytidine triphosphate + Hydrogen Ion => CDP-Choline + Pyrophosphate; enzyme: Choline-phosphate cytidylyltransferase (Pcyt1a)
9. CDP-Choline + DG(18:1(9Z)/14:1(9Z)/0:0) => Cytidine monophosphate + Hydrogen Ion + PC(18:1(9Z)/14:1(9Z)); enzyme: Choline/ethanolaminephosphotransferase
10. Phosphorylcholine => CDP-Choline; enzyme: Choline-phosphate cytidylyltransferase A (Pcyt2)
11. PS(18:1(9Z)/14:1(9Z)) => PE(18:1(9Z)/14:1(9Z)) + Carbon dioxide; enzyme: Phosphatidylserine decarboxylase

Proteins
Ethanolamine-phosphate cytidylyltransferase (Pcyt2, Q6AZ30); Ethanolamine-phosphate cytidylyltransferase (Pcyt2, O88637); Phosphatidylethanolamine N-methyltransferase (Pemt, Q08388); Phosphatidylethanolamine N-methyltransferase (Pemt, Q5BK89); Choline-phosphate cytidylyltransferase; Choline/ethanolamine kinase; Choline/EthanolaminePhosphoTransferase

Genes in the diagram
Pcyt1b, Etnk2, Selenoi, Pisd

Metabolites
Adenosine diphosphate; Adenosine triphosphate; Carbon dioxide; CDP-Choline; CDP-ethanolamine; Choline; Cytidine monophosphate; Cytidine triphosphate; DG(18:1(9Z)/14:1(9Z)/0:0); Ethanolamine; Hydrogen Ion; O-Phosphoethanolamine; PC(18:1(9Z)/14:1(9Z)); PE(18:1(9Z)/14:1(9Z)); PE-NMe(18:1(9Z)/14:1(9Z)); PE-NMe2(18:1(9Z)/14:1(9Z)); Phosphorylcholine; PS(18:1(9Z)/14:1(9Z)); Pyrophosphate; S-Adenosylhomocysteine; S-Adenosylmethionine

References
PMID 10493918, PMID 15489334, PMID 22673903, PMID 15057822, PMID 15632090